Phenylalanine, tyrosine and tryptophan biosynthesis in Granulibacter bethesdensis (strain ATCC BAA-1260 / CGDNIH1)
Subsystem of Path2Models BMID000000140304, a genome-scale metabolic model of Granulibacter bethesdensis (strain ATCC BAA-1260 / CGDNIH1). It holds 33 reactions and 36 genes.
The model assigns no subsystems; reactions are grouped by the KEGG pathway of their KEGG reaction, so a group may be only a fragment of its pathway. Arrows are two-way because the pipeline did not curate directions.

1. L-serine hydro-lyase [adding 1-C-(indol-3-yl)glycerol 3-phosphate; L-tryptophan and glyceraldehyde-3-phosphate-forming], EC 4.2.1.20
   H2O + D-glyceraldehyde 3-phosphate + L-tryptophan zwitterion ⇌ L-serine + (1S,2R)-1-C-(indol-3-yl)glycerol 3-phosphate(2-)  (intracellular)
   Genes: GbCGDNIH1_2014 or GbCGDNIH1_2015 or MetaCyc_GHON_2063_MONOMER or MetaCyc_GHON_2064_MONOMER
   KEGG R02722

2. (1S,2R)-1-C-(indol-3-yl)glycerol 3-phosphate D-glyceraldehyde-3-phosphate-lyase, EC 4.1.2.8, 4.2.1.20
   indole + D-glyceraldehyde 3-phosphate ⇌ (1S,2R)-1-C-(indol-3-yl)glycerol 3-phosphate(2-)  (intracellular)
   Genes: GbCGDNIH1_2014 or MetaCyc_GHON_2063_MONOMER or MetaCyc_GHON_2064_MONOMER
   KEGG R02340

3. 1-(2-Carboxyphenylamino)-1-deoxy-D-ribulose-5-phosphate carboxy-lyase(cyclizing), EC 4.1.1.48
   H(+) + 1-(2-carboxylatophenylamino)-1-deoxy-D-ribulose 5-phosphate(3-) ⇌ CO(2) + H2O + (1S,2R)-1-C-(indol-3-yl)glycerol 3-phosphate(2-)  (intracellular)
   Genes: GbCGDNIH1_0819 or MetaCyc_GHON_840_MONOMER
   KEGG R03508

4. prephenate hydro-lyase (decarboxylating; phenylpyruvate-forming), EC 1.3.1.12, 4.2.1.51, 4.2.1.91
   H(+) + prephenate ⇌ CO(2) + H2O + keto-phenylpyruvate  (intracellular)
   Genes: GbCGDNIH1_1994 or MetaCyc_GHON_2043_MONOMER
   KEGG R01373

5. L-arogenate hydro-lyase (decarboxylating; L-phenylalanine-forming), EC 4.2.1.51, 4.2.1.91
   H(+) + L-arogenate(1-) ⇌ CO(2) + H2O + L-phenylalanine  (intracellular)
   Genes: GbCGDNIH1_1994
   KEGG R00691

6. Prephenate:NAD+ oxidoreductase(decarboxylating), EC 1.3.1.12, 1.3.1.43, 1.3.1.52
   prephenate + NAD(+) ⇌ NADH(2-) + CO(2) + 3-(4-hydroxyphenyl)pyruvate  (intracellular)
   Genes: GbCGDNIH1_0139
   KEGG R01728

7. L-tyrosine:2-oxoglutarate aminotransferase, EC 2.6.1.1, 2.6.1.5, 2.6.1.57, 2.6.1.9
   2-oxoglutarate + L-tyrosine zwitterion ⇌ 3-(4-hydroxyphenyl)pyruvate + L-glutamate  (intracellular)
   Genes: GbCGDNIH1_0715 or GbCGDNIH1_0716 or GbCGDNIH1_0140 or MetaCyc_GHON_730_MONOMER
   KEGG R00734

8. Prephenate:NADP+ oxidoreductase(decarboxylating), EC 1.3.1.13, 1.3.1.43
   CO(2) + 3-(4-hydroxyphenyl)pyruvate + NADPH ⇌ NADP(+) + prephenate  (intracellular)
   Genes: GbCGDNIH1_0139
   KEGG R01730

9. Shikimate:NADP+ 3-oxidoreductase, EC 1.1.1.25, 1.1.1.282
   H(+) + NADPH + 3-Dehydroshikimate ⇌ NADP(+) + shikimate  (intracellular)
   Genes: GbCGDNIH1_2144 or MetaCyc_GHON_2194_MONOMER
   KEGG R02413

10. L-arogenate:NADP+ oxidoreductase, EC 1.3.1.43, 1.3.1.78, 1.3.1.79
   CO(2) + NADPH + L-tyrosine zwitterion ⇌ NADP(+) + L-arogenate(1-)  (intracellular)
   Genes: GbCGDNIH1_0139
   KEGG R00733

11. L-arogenate:NAD+ oxidoreductase, EC 1.3.1.43, 1.3.1.79
   NADH(2-) + CO(2) + L-tyrosine zwitterion ⇌ L-arogenate(1-) + NAD(+)  (intracellular)
   Genes: GbCGDNIH1_0139 or MetaCyc_GHON_141_MONOMER
   KEGG R00732

12. L-arogenate:2-oxoglutarate aminotransferase, EC 2.6.1.79
   2-oxoglutarate + L-arogenate(1-) ⇌ prephenate + L-glutamate  (intracellular)
   Genes: MetaCyc_GHON_730_MONOMER
   KEGG R07276

13. L-Phenylalanine:2-oxoglutarate aminotransferase, EC 2.6.1.1, 2.6.1.24, 2.6.1.42, 2.6.1.5, 2.6.1.57, 2.6.1.58, 2.6.1.60, 2.6.1.7, 2.6.1.9
   2-oxoglutarate + L-phenylalanine ⇌ keto-phenylpyruvate + L-glutamate  (intracellular)
   Genes: GbCGDNIH1_0140 or GbCGDNIH1_0715 or GbCGDNIH1_0716 or MetaCyc_GHON_389_MONOMER or MetaCyc_GHON_730_MONOMER or MetaCyc_GHON_731_MONOMER
   KEGG R00694

14. Chorismate pyruvate-lyase (amino-accepting), EC 4.1.3.27
   H(+) + anthranilate + pyruvate + L-glutamate ⇌ chorismate(2-) + L-glutamine zwitterion  (intracellular)
   Genes: GbCGDNIH1_0821 or GbCGDNIH1_0824 or MetaCyc_GHON_845_MONOMER
   KEGG R00986

15. 5-O-(1-Carboxyvinyl)-3-phosphoshikimate phosphate-lyase (chorismate-forming), EC 4.2.3.5
   chorismate(2-) + phosphate ⇌ 5-O-(1-carboxylatovinyl)-3-phosphonatoshikimate  (intracellular)
   Genes: GbCGDNIH1_0224 or MetaCyc_GHON_228_MONOMER
   KEGG R01714

16. Phosphoenolpyruvate:3-phosphoshikimate 5-O-(1-carboxyvinyl)-transferase, EC 2.5.1.19
   3-phosphoshikimate + phosphoenolpyruvate ⇌ 5-O-(1-carboxylatovinyl)-3-phosphonatoshikimate + phosphate  (intracellular)
   Genes: GbCGDNIH1_2025 or MetaCyc_GHON_2074_MONOMER
   KEGG R03460

17. chorismate pyruvate-lyase (amino-accepting; anthranilate-forming), EC 4.1.3.27
   H(+) + anthranilate + H2O + pyruvate ⇌ NH4(+) + chorismate(2-)  (intracellular)
   Genes: GbCGDNIH1_0821 or GbCGDNIH1_0824
   KEGG R00985

18. Chorismate pyruvatemutase, EC 5.4.99.5
   chorismate(2-) ⇌ prephenate  (intracellular)
   Genes: MetaCyc_GHON_143_MONOMER
   KEGG R01715

19. L-phenylalanine:NAD+ oxidoreductase (deaminating), EC 1.4.1.20, 1.4.1.9
   H2O + NAD(+) + L-phenylalanine ⇌ H(+) + NADH(2-) + NH4(+) + keto-phenylpyruvate  (intracellular)
   Genes: GbCGDNIH1_0140 or GbCGDNIH1_0715 or GbCGDNIH1_0716
   KEGG R00688

20. shikimate:NAD+ 3-oxidoreductase, EC 1.1.1.-, 1.1.1.25, 1.1.1.282
   H(+) + NADH(2-) + 3-Dehydroshikimate ⇌ shikimate + NAD(+)  (intracellular)
   Genes: GbCGDNIH1_2144
   KEGG R06847

21. ATP:shikimate 3-phosphotransferase, EC 2.7.1.71
   H(+) + 3-phosphoshikimate + ADP ⇌ ATP + shikimate  (intracellular)
   Genes: GbCGDNIH1_0616 or MetaCyc_GHON_629_MONOMER
   KEGG R02412

22. Shikimate:pyrroloquinoline-quinone 3-oxidoreductase, EC 1.1.5.8, 1.1.99.25
   3-Dehydroshikimate + pyrroloquinoline quinol(3-) ⇌ pyrroloquinoline quinone + shikimate  (intracellular)
   Genes: GbCGDNIH1_2144
   KEGG R02415

23. L-Phenylalanine:oxygen oxidoreductase (deaminating), EC 1.4.3.2
   H2O + dioxygen + L-phenylalanine ⇌ NH4(+) + keto-phenylpyruvate + hydrogen peroxide  (intracellular)
   Genes: GbCGDNIH1_0140 or GbCGDNIH1_0715 or GbCGDNIH1_0716
   KEGG R00689

24. L-Tyrosine:oxygen oxidoreductase (deaminating), EC 1.4.3.2
   H(+) + H2O + dioxygen + L-tyrosine zwitterion ⇌ H(+) + NH4(+) + 3-(4-hydroxyphenyl)pyruvate + hydrogen peroxide  (intracellular)
   Genes: GbCGDNIH1_0140 or GbCGDNIH1_0715 or GbCGDNIH1_0716
   KEGG R00729

25. L-tyrosine:pyruvate aminotransferase, EC 2.6.1.58
   pyruvate + L-tyrosine zwitterion ⇌ 3-(4-hydroxyphenyl)pyruvate + L-alanine zwitterion  (intracellular)
   Genes: GbCGDNIH1_0140 or GbCGDNIH1_0715 or GbCGDNIH1_0716
   KEGG R09254

26. L-phenylalanine:pyruvate aminotransferase, EC 2.6.1.58
   pyruvate + L-phenylalanine ⇌ keto-phenylpyruvate + L-alanine zwitterion  (intracellular)
   Genes: GbCGDNIH1_0140 or GbCGDNIH1_0715 or GbCGDNIH1_0716
   KEGG R00692

27. L-serine hydro-lyase (adding indole; L-tryptophan-forming), EC 4.2.1.122, 4.2.1.20
   H2O + L-tryptophan zwitterion ⇌ indole + L-serine  (intracellular)
   Genes: GbCGDNIH1_2015 or GbCGDNIH1_2014 or MetaCyc_GHON_2063_MONOMER or MetaCyc_GHON_2064_MONOMER
   KEGG R00674

28. Phosphoenolpyruvate:D-erythrose-4-phosphate C-(1-carboxyvinyl)transferase (phosphate hydrolysing, 2-carboxy-2-oxoethyl-forming), EC 2.5.1.54, 4.1.2.15
   H2O + D-erythrose 4-phosphate(2-) + phosphoenolpyruvate ⇌ 7-phospho-2-dehydro-3-deoxy-D-arabino-heptonate + phosphate  (intracellular)
   Genes: GbCGDNIH1_1420 or MetaCyc_GHON_1457_MONOMER
   KEGG R01826

29. 2-Dehydro-3-deoxy-D-arabino-heptonate 7-phosphate phosphate-lyase (cyclyzing), EC 4.2.3.4, 4.6.1.3
   (-)-3-dehydroquinate + phosphate ⇌ 7-phospho-2-dehydro-3-deoxy-D-arabino-heptonate  (intracellular)
   Genes: GbCGDNIH1_0616 or MetaCyc_GHON_629_MONOMER
   KEGG R03083

30. N-(5-Phospho-D-ribosyl)anthranilate:pyrophosphate phosphoribosyl-transferase, EC 2.4.2.18
   anthranilate + 5-phosphoribosyl diphosphate ⇌ diphosphate(3-) + N-(5-phosphonato-beta-D-ribosyl)anthranilate  (intracellular)
   Genes: GbCGDNIH1_0820 or MetaCyc_GHON_841_MONOMER
   KEGG R01073

31. N-(5-Phospho-beta-D-ribosyl)anthranilate ketol-isomerase, EC 5.3.1.24
   N-(5-phosphonato-beta-D-ribosyl)anthranilate ⇌ 1-(2-carboxylatophenylamino)-1-deoxy-D-ribulose 5-phosphate(3-)  (intracellular)
   Genes: GbCGDNIH1_2017 or MetaCyc_GHON_2066_MONOMER
   KEGG R03509

32. 3-Dehydroquinate hydro-lyase, EC 4.2.1.10
   H2O + 3-Dehydroshikimate ⇌ (-)-3-dehydroquinate  (intracellular)
   Genes: GbCGDNIH1_1959 or MetaCyc_GHON_2007_MONOMER
   KEGG R03084

33. 3-dehydroshikimate hydro-lyase, EC 4.2.1.118
   3-Dehydroshikimate ⇌ H2O + 3,4-dihydroxybenzoate  (intracellular)
   KEGG R01627

Genes: GbCGDNIH1_2014, GbCGDNIH1_2015, MetaCyc_GHON_2063_MONOMER, MetaCyc_GHON_2064_MONOMER, GbCGDNIH1_0715, GbCGDNIH1_0716, GbCGDNIH1_0140, MetaCyc_GHON_730_MONOMER, MetaCyc_GHON_389_MONOMER, MetaCyc_GHON_731_MONOMER, GbCGDNIH1_1420, MetaCyc_GHON_1457_MONOMER, GbCGDNIH1_0224, MetaCyc_GHON_228_MONOMER, GbCGDNIH1_0819, MetaCyc_GHON_840_MONOMER, GbCGDNIH1_2017, MetaCyc_GHON_2066_MONOMER, GbCGDNIH1_0820, MetaCyc_GHON_841_MONOMER, GbCGDNIH1_0821, GbCGDNIH1_0824, MetaCyc_GHON_845_MONOMER, GbCGDNIH1_1994, MetaCyc_GHON_2043_MONOMER, GbCGDNIH1_0139, MetaCyc_GHON_141_MONOMER, GbCGDNIH1_2025, MetaCyc_GHON_2074_MONOMER, GbCGDNIH1_0616, MetaCyc_GHON_629_MONOMER, GbCGDNIH1_2144, MetaCyc_GHON_2194_MONOMER, GbCGDNIH1_1959, MetaCyc_GHON_2007_MONOMER, MetaCyc_GHON_143_MONOMER